Mycolic acid biosynthesis - Bacillus cereus FRI-35
KEGG pathway bcer00074
Organism: Bacillus cereus FRI-35 (Prokaryotes > Bacteria > Bacilli > Bacillus)
Derived from the reference map by orthology, which does not show that the pathway is active here.
Class: Metabolism > Lipid metabolism

## Reactions
* Malonyl-CoA + Acyl-carrier protein => Malonyl-[acyl-carrier protein]. Malonyl-CoA + Acyl-carrier protein <=> CoA + Malonyl-[acyl-carrier protein] (R01626, EC 2.3.1.39). Catalysed by [acyl-carrier-protein] S-malonyltransferase: BCK_15990.
* Apo-[acyl-carrier protein] => Acyl-carrier protein. CoA + Apo-[acyl-carrier protein] <=> Adenosine 3',5'-bisphosphate + Acyl-carrier protein (R01625, EC 2.7.8.7). Catalysed by holo-[acyl-carrier protein] synthase: acpS (BCK_06665).

## Other genes on the map
* acpP (BCK_16000): acyl carrier protein [K02078]
